Porphyrin and chlorophyll metabolism in Sutterella wadsworthensis 1 (metagenomic species pangenome msp_0092)
Subsystem of Gut microbiome atlas model msp_0092, a genome-scale metabolic model of Sutterella wadsworthensis 1 (metagenomic species pangenome msp_0092). It holds 25 reactions.
The model file names no subsystems; reactions are grouped by the subsystem or pathway that their identifiers have in BiGG, VMH, KEGG or MetaCyc, so a group may be only a fragment of its pathway.

1. 5-Aminolevulinate hydro-lyase(adding 5-aminolevulinate and (rxn00029), EC 4.2.1.24
   2 5-Aminolevulinate → 2 H2O + H+ + Porphobilinogen  (cytosol)

2. Porphobilinogen ammonia-lyase (polymerizing) (rxn00060), EC 2.5.1.61, 4.3.1.8
   H2O + 4 Porphobilinogen → 4 NH3 + Hydroxymethylbilane  (cytosol)

3. Hydroxymethylbilane hydro-lyase(cyclizing) (rxn02264), EC 4.2.1.75
   Hydroxymethylbilane ⇌ H2O + UroporphyrinogenIII  (cytosol)

4. S-Adenosyl-L-methionine:uroporphyrin-III C-methyltransferase (rxn02287), EC 2.1.1.107
   2 S-Adenosyl-L-methionine + UroporphyrinogenIII ⇌ 2 S-Adenosyl-homocysteine + 2 H+ + Precorrin 2  (cytosol)

5. S-Adenosyl-L-methionine:1-precorrin-6Y C5,15-methyltransferase (rxn03491), EC 2.1.1.132
   2 S-Adenosyl-L-methionine + Precorrin 6B ⇌ CO2 + 2 S-Adenosyl-homocysteine + 2 H+ + Precorrin 8  (cytosol)

6. Uroporphyrinogen-III carboxy-lyase (rxn02288), EC 4.1.1.37
   4 H+ + UroporphyrinogenIII ⇌ 4 CO2 + CoproporphyrinogenIII  (cytosol)

7. Coproporphyrinogen:oxygen oxidoreductase(decarboxylating) (rxn02303), EC 1.3.3.3
   O2 + 2 H+ + CoproporphyrinogenIII → 2 H2O + 2 CO2 + ProtoporphyrinogenIX  (cytosol)

8. coproporphyrinogen-III:S-adenosyl-L-methionine (rxn04704), EC 1.3.99.22
   2 S-Adenosyl-L-methionine + CoproporphyrinogenIII ⇌ 2 CO2 + 2 L-Methionine + ProtoporphyrinogenIX + 2 5'-Deoxyadenosine  (cytosol)

9. Protoporphyrin ferro-lyase (rxn00224), EC 4.99.1.1
   Protoporphyrin + Fe2+ → Heme + 2 H+  (cytosol)

10. (S)-4-Amino-5-oxopentanoate 4,5-aminomutase (rxn01629), EC 5.4.3.8
   5-Aminolevulinate ⇌ L-Glutamate1-semialdehyde  (cytosol)

11. L-glutamate-semialdehyde: NADP+ (rxn06591), EC 1.2.1.70
   NADPH + H+ + L-Glutamyl-tRNA-Glu ⇌ NADP + L-Glutamate1-semialdehyde + tRNA-Glu  (cytosol)

12. L-Glutamate:tRNA(Glu) ligase (AMP-forming) (rxn06937), EC 6.1.1.17, 6.1.1.24
   ATP + L-Glutamate + H+ + tRNA-Glu → PPi + AMP + L-Glutamyl-tRNA-Glu  (cytosol)

13. alpha-ribazole 5-phosphate phosphatase (rxn03150), EC 3.1.3.73
   H2O + alpha-Ribazole 5'-phosphate → Phosphate + H+ + alpha-Ribazole  (cytosol)

14. Uroporphyrinogen I carboxy-lyase (rxn03384), EC 4.1.1.37
   4 H+ + UroporphyrinogenI ⇌ 4 CO2 + CoproporphyrinogenI  (cytosol)

15. precorrin-6Y:NADP+ oxidoreductase (rxn03492), EC 1.3.1.54
   NADP + Precorrin 6B ⇌ NADPH + H+ + Precorrin 6A  (cytosol)

16. precorrin-6A reductase (rxn04050), EC 1.3.1.54
   NADPH + H+ + Cobalt-precorrin 6 ⇌ NADP + Cobalt-precorrin 6B  (cytosol)

17. cob(I)alamin adenosyltransferase (rxn08194), EC 2.5.1.17
   ATP + Cbl ⇌ Calomide + Triphosphate  (cytosol)

18. ATP:cob(I)yrinic acid-a,c-diamide Cobeta-adenosyltransferase (rxn03535), EC 2.5.1.17
   Triphosphate + Adenosyl cobyrinate diamide → ATP + Cob(I)yrinate diamide  (cytosol)

19. ATP:cobinamide Cobeta-adenosyltransferase (rxn05029), EC 2.5.1.17
   Triphosphate + Adenosyl cobinamide → ATP + Cobinamide  (cytosol)

20. cobaltochelatase (rxn10476), EC 6.6.1.2
   H2O + ATP + Co2+ + Hydrogenobyrinate diamide ⇌ ADP + Phosphate + 2 H+ + Cob(II)yrinate diamide  (cytosol)

21. Adenosyl cobinamide kinase (rxn03536), EC 2.7.1.156
   ADP + H+ + Adenosyl cobinamide phosphate → ATP + Adenosyl cobinamide  (cytosol)

22. adenosylcobyric acid:(R)-1-aminopropan-2-ol ligase (ADP-forming) (rxn05054), EC 6.3.1.10
   ADP + Phosphate + H+ + Adenosyl cobinamide → ATP + 1-Aminopropan-2-ol + Adenosylcobyric acid  (cytosol)

23. adenosylcobyric acid:(R)-1-aminopropan-2-yl phosphate ligase (rxn04384), EC 6.3.1.10
   ATP + (R)-1-Aminopropan-2-yl phosphate + Adenosylcobyric acid ⇌ ADP + Phosphate + 2 H+ + Adenosyl cobinamide phosphate  (cytosol)

24. Adenosyl cobinamide phosphate guanyltransferase (rxn03537), EC 2.7.7.62
   GTP + H+ + Adenosyl cobinamide phosphate ⇌ PPi + Adenosylcobinamide-GDP  (cytosol)

25. rxn04413, EC 2.7.1.156
   GDP + H+ + Adenosyl cobinamide phosphate → GTP + Adenosyl cobinamide  (cytosol)